ecoli_k12_genome (kshitijtandon/fisabio-gapseq-workshop): biotin-carboxyl carrier protein assembly
Organism: an organism or community that the file does not name
6 reactions and 4 genes.

- Acetyl-CoA + carboxybiotin => Malonyl-CoA + BIOT in the cytosol. Acetyl-CoA carbon-dioxide ligase (EC 2.1.3.15), encoded by NP_414727.1 and NP_416819.1.
- ATP + BIOT => PPi + Biotinyl-5-AMP in the cytosol. Biotin:CoA ligase (AMP-forming) (EC 6.3.4.15), encoded by NP_418404.1.
- Biotinyl-5-AMP + Apo-[carboxylase] => H+ + AMP + Holo-[carboxylase] in the cytosol. Biotinyl-5'-AMP:apo-[carboxylase] ligase (AMP-forming) (EC 6.3.4.15), encoded by NP_418404.1.
- ATP + H2CO3 + Holo-[carboxylase] => Phosphate + H+ + ADP + Carboxybiotin-carboxyl-carrier protein in the cytosol. biotin-carboxyl-carrier-protein:carbon-dioxide ligase (ADP-forming) (EC 6.3.4.14), encoded by NP_417722.1.
- Acetyl-CoA + Carboxybiotin-carboxyl-carrier protein => Malonyl-CoA + Holo-[carboxylase] in the cytosol. Acetyl-CoA:carbon-dioxide ligase (ADP-forming) (EC 2.1.3.15), encoded by NP_414727.1 and NP_416819.1.
- ATP + BIOT + Apo-[acetyl-CoA carboxylase] => PPi + H+ + AMP + Holo-[acetyl-CoA carboxylase] in the cytosol. Biotin:apo-[acetyl-CoA:carbondioxide ligase (ADP-forming)] ligase (AMP-forming) (EC 6.3.4.15), encoded by NP_418404.1.